A KEGG organism pathway
Organism: Polaribacter sejongensis (Prokaryotes > Bacteria > Bacteroidota > Polaribacter)
The steps and any description are KEGG's general ones. This genome's genes are matched to them by orthology.

[Reaction sequence 1]
Step 1: L-Glutamate => L-Glutamyl-tRNA(Glu). tRNA(Glu) + L-Glutamate + ATP <=> L-Glutamyl-tRNA(Glu) + Diphosphate + AMP (R05578, EC 6.1.1.17). Catalysed by glutamyl-tRNA synthetase: gltX (NQP51_11690).
Step 2: L-Glutamyl-tRNA(Glu) => (S)-4-Amino-5-oxopentanoate. L-Glutamyl-tRNA(Glu) + NADPH + H+ <=> (S)-4-Amino-5-oxopentanoate + tRNA(Glu) + NADP+ (R04109, EC 1.2.1.70). Catalysed by glutamyl-tRNA reductase: hemA (NQP51_05365).
Step 3: (S)-4-Amino-5-oxopentanoate => 5-Aminolevulinate. 5-Aminolevulinate <=> (S)-4-Amino-5-oxopentanoate (R02272, EC 5.4.3.8). Catalysed by glutamate-1-semialdehyde 2,1-aminomutase: hemL (NQP51_05350).
Step 4: 5-Aminolevulinate => Porphobilinogen. 2 5-Aminolevulinate <=> Porphobilinogen + 2 H2O (R00036, EC 4.2.1.24). Catalysed by porphobilinogen synthase: hemB (NQP51_05355).
Step 5: Porphobilinogen => Hydroxymethylbilane. 4 Porphobilinogen + H2O <=> Hydroxymethylbilane + 4 Ammonia (R00084, EC 2.5.1.61). Catalysed by hydroxymethylbilane synthase: hemC (NQP51_05360).
Step 6: Hydroxymethylbilane => Uroporphyrinogen III. Hydroxymethylbilane <=> Uroporphyrinogen III + H2O (R03165, EC 4.2.1.75). Catalysed by uroporphyrinogen-III synthase: NQP51_10775.
Step 7: Uroporphyrinogen III => Coproporphyrinogen III. Uroporphyrinogen III <=> Coproporphyrinogen III + 4 CO2 (R03197, EC 4.1.1.37). Catalysed by uroporphyrinogen decarboxylase: hemE (NQP51_05335).
Step 8: Coproporphyrinogen III => Protoporphyrinogen IX. Coproporphyrinogen III + Oxygen <=> Protoporphyrinogen IX + 2 CO2 + 2 H2O (R03220, EC 1.3.3.3). Catalysed by coproporphyrinogen III oxidase: hemF (NQP51_05320). Alternatively: Coproporphyrinogen III + 2 S-Adenosyl-L-methionine <=> Protoporphyrinogen IX + 2 CO2 + 2 L-Methionine + 2 5'-Deoxyadenosine (R06895, EC 1.3.98.3). Catalysed by oxygen-independent coproporphyrinogen III oxidase: hemN (NQP51_08705).
Step 9: Protoporphyrinogen IX => Protoporphyrin. Protoporphyrinogen IX + 3 Quinone <=> Protoporphyrin + 3 Hydroquinone (R09489, EC 1.3.5.3). Catalysed by menaquinone-dependent protoporphyrinogen oxidase: hemG (NQP51_10190). Alternatively: Protoporphyrinogen IX + 3 Acceptor <=> Protoporphyrin + 3 Reduced acceptor (R12605, EC 1.3.99.-). Catalysed by protoporphyrinogen IX oxidase: NQP51_05385.
Step 10: Protoporphyrin => Heme. Protoporphyrin + Fe2+ <=> Heme + 2 H+ (R00310, EC 4.98.1.1). Catalysed by protoporphyrin/coproporphyrin ferrochelatase: hemH (NQP51_05380).

[Reaction sequence 2]
Step 1: L-Tryptophan => L-Formylkynurenine. L-Tryptophan + Oxygen <=> L-Formylkynurenine (R00678, EC 1.13.11.11). Catalysed by tryptophan 2,3-dioxygenase: NQP51_12425.
Step 2: L-Formylkynurenine => L-Kynurenine. L-Formylkynurenine + H2O <=> Formate + L-Kynurenine (R01959, EC 3.5.1.9). Catalysed by arylformamidase: NQP51_09770.
Step 3: L-Kynurenine => 3-Hydroxy-L-kynurenine. L-Kynurenine + Oxygen + NADPH + H+ <=> 3-Hydroxy-L-kynurenine + NADP+ + H2O (R01960, EC 1.14.13.9). Catalysed by kynurenine 3-monooxygenase: NQP51_07635.
Step 4: 3-Hydroxy-L-kynurenine => 3-Hydroxyanthranilate. 3-Hydroxy-L-kynurenine + H2O <=> 3-Hydroxyanthranilate + L-Alanine (R02668, EC 3.7.1.3). Catalysed by kynureninase: kynU (NQP51_07645).
Step 5: 3-Hydroxyanthranilate => 2-Amino-3-carboxymuconate semialdehyde. 3-Hydroxyanthranilate + Oxygen <=> 2-Amino-3-carboxymuconate semialdehyde (R02665, EC 1.13.11.6). Catalysed by 3-hydroxyanthranilate 3,4-dioxygenase: NQP51_07610.
Step 6: 2-Amino-3-carboxymuconate semialdehyde => Quinolinate. Quinolinate + H2O <=> 2-Amino-3-carboxymuconate semialdehyde (R04293). Non-enzymatic.
Step 7: Quinolinate => Nicotinate D-ribonucleotide. Nicotinate D-ribonucleotide + Diphosphate + CO2 <=> Quinolinate + 5-Phospho-alpha-D-ribose 1-diphosphate (R03348, EC 2.4.2.19). Catalysed by nicotinate-nucleotide pyrophosphorylase (carboxylating): nadC (NQP51_04585).
Step 8: Nicotinate D-ribonucleotide => Deamino-NAD+. ATP + Nicotinate D-ribonucleotide <=> Diphosphate + Deamino-NAD+ (R03005, EC 2.7.7.18). Catalysed by nicotinate-nucleotide adenylyltransferase: nadD (NQP51_12340).
Step 9: Deamino-NAD+ => NAD+. ATP + Deamino-NAD+ + Ammonia <=> AMP + Diphosphate + NAD+ (R00189, EC 6.3.1.5). Catalysed by NAD+ synthase: nadE (NQP51_09310).

[Reaction sequence 3]
Step 1: UMP <=> UDP. ATP + UMP <=> ADP + UDP (R00158, EC 2.7.4.22). Catalysed by uridylate kinase: pyrH (NQP51_09840).
Step 2: UDP <=> UTP. ATP + UDP <=> ADP + UTP (R00156, EC 2.7.4.6). Catalysed by nucleoside-diphosphate kinase: NQP51_04065.
Step 3: UTP => CTP. ATP + UTP + Ammonia <=> ADP + Orthophosphate + CTP (R00571, EC 6.3.4.2). Catalysed by CTP synthase: NQP51_04770. Alternatively: ATP + UTP + L-Glutamine + H2O <=> ADP + Orthophosphate + CTP + L-Glutamate (R00573, EC 6.3.4.2). Catalysed by CTP synthase: NQP51_04770.
Step 4: CTP <=> CDP. ATP + CDP <=> ADP + CTP (R00570, EC 2.7.4.6). Catalysed by nucleoside-diphosphate kinase: NQP51_04065.

[Reaction sequence 4]
Step 1: L-Aspartate => Iminoaspartate. L-Aspartate + Oxygen <=> Iminoaspartate + Hydrogen peroxide (R00481, EC 1.4.3.16). Catalysed by L-aspartate oxidase: nadB (NQP51_13040).
Step 2: Iminoaspartate => Quinolinate. Quinolinate + 2 H2O + Orthophosphate <=> Iminoaspartate + Glycerone phosphate (R04292, EC 2.5.1.72). Catalysed by quinolinate synthase: nadA (NQP51_13045).
Step 3: Quinolinate => Nicotinate D-ribonucleotide. Reaction R03348 (nadC), as in step 7 of reaction sequence 2.
Step 4: Nicotinate D-ribonucleotide => Deamino-NAD+. Reaction R03005 (nadD), as in step 8 of reaction sequence 2.
Step 5: Deamino-NAD+ => NAD+. Reaction R00189 (nadE), as in step 9 of reaction sequence 2.

[Reaction sequence 5]
Step 1: Pantothenate => D-4'-Phosphopantothenate. ATP + Pantothenate <=> ADP + D-4'-Phosphopantothenate (R03018, EC 2.7.1.33). Catalysed by type III pantothenate kinase: NQP51_15030.
Step 2: D-4'-Phosphopantothenate => (R)-4'-Phosphopantothenoyl-L-cysteine. CTP + D-4'-Phosphopantothenate + L-Cysteine <=> CMP + Diphosphate + (R)-4'-Phosphopantothenoyl-L-cysteine (R04231, EC 6.3.2.5). Catalysed by phosphopantothenoylcysteine decarboxylase / phosphopantothenate---cysteine ligase: coaBC (NQP51_06115).
Step 3: (R)-4'-Phosphopantothenoyl-L-cysteine => Pantetheine 4'-phosphate. (R)-4'-Phosphopantothenoyl-L-cysteine <=> Pantetheine 4'-phosphate + CO2 (R03269, EC 4.1.1.36). Catalysed by phosphopantothenoylcysteine decarboxylase / phosphopantothenate---cysteine ligase: coaBC.
Step 4: Pantetheine 4'-phosphate => Dephospho-CoA. ATP + Pantetheine 4'-phosphate <=> Diphosphate + Dephospho-CoA (R03035, EC 2.7.7.3). Catalysed by pantetheine-phosphate adenylyltransferase: coaD (NQP51_07505).
Step 5: Dephospho-CoA => CoA. ATP + Dephospho-CoA <=> ADP + CoA (R00130, EC 2.7.1.24). Catalysed by dephospho-CoA kinase: coaE (NQP51_00245).

[Reaction sequence 6]
Step 1: IMP => N6-(1,2-Dicarboxyethyl)-AMP. GTP + IMP + L-Aspartate <=> GDP + Orthophosphate + N6-(1,2-Dicarboxyethyl)-AMP (R01135, EC 6.3.4.4). Catalysed by adenylosuccinate synthase: NQP51_02875.
Step 2: N6-(1,2-Dicarboxyethyl)-AMP => AMP. N6-(1,2-Dicarboxyethyl)-AMP <=> Fumarate + AMP (R01083, EC 4.3.2.2). Catalysed by adenylosuccinate lyase: purB (NQP51_04200).
Step 3: AMP => ADP. ATP + AMP <=> 2 ADP (R00127, EC 2.7.4.3). Catalysed by adenylate kinase: NQP51_15970.
Step 4: ADP => ATP. ATP + NDP <=> ADP + Nucleoside triphosphate (R00331, EC 2.7.4.6). Catalysed by nucleoside-diphosphate kinase: NQP51_04065.

[Reaction sequence 7]
Step 1: Octanoyl-[acp] => [Lipoyl-carrier protein E2]-N6-octanoyl-L-lysine. Octanoyl-[acp] + Lipoyl-carrier protein E2 <=> [Lipoyl-carrier protein E2]-N6-octanoyl-L-lysine + Acyl-carrier protein (R12427, EC 2.3.1.181). Catalysed by lipoyl(octanoyl) transferase: lipB (NQP51_14335).
Step 2: [Lipoyl-carrier protein E2]-N6-octanoyl-L-lysine => Enzyme N6-(dihydrolipoyl)lysine. [Lipoyl-carrier protein E2]-N6-octanoyl-L-lysine + [Fe-S] cluster scaffold protein carrying a [4Fe-4S]2+ cluster + 2 S-Adenosyl-L-methionine + 2 Reduced [2Fe-2S] ferredoxin + 8 H+ <=> Enzyme N6-(dihydrolipoyl)lysine + [Fe-S] cluster scaffold protein + 2 Hydrogen sulfide + 4 Fe2+ + 2 L-Methionine + 2 5'-Deoxyadenosine + 2 Oxidized [2Fe-2S] ferredoxin (R12423, EC 2.8.1.8). Catalysed by lipoyl synthase: lipA (NQP51_04030).
Step 3: From the substrate of step 1: Octanoyl-[acp] => [Glycine cleavage system H]-N6-octanoyl-L-lysine. Octanoyl-[acp] + Glycine cleavage system H <=> [Glycine cleavage system H]-N6-octanoyl-L-lysine + Acyl-carrier protein (R12428, EC 2.3.1.181). Catalysed by lipoyl(octanoyl) transferase: lipB.
Step 4: [Glycine cleavage system H]-N6-octanoyl-L-lysine => Dihydrolipoylprotein. [Glycine cleavage system H]-N6-octanoyl-L-lysine + [Fe-S] cluster scaffold protein carrying a [4Fe-4S]2+ cluster + 2 S-Adenosyl-L-methionine + 2 Reduced [2Fe-2S] ferredoxin + 8 H+ <=> Dihydrolipoylprotein + [Fe-S] cluster scaffold protein + 2 Hydrogen sulfide + 4 Fe2+ + 2 L-Methionine + 2 5'-Deoxyadenosine + 2 Oxidized [2Fe-2S] ferredoxin (R12424, EC 2.8.1.8). Catalysed by lipoyl synthase: lipA.

[Reaction sequence 8 (genes listed for only part of it)]
Step 1: GTP => 2,5-Diamino-6-(5-phospho-D-ribosylamino)pyrimidin-4(3H)-one. GTP + 4 H2O <=> Formate + 2,5-Diamino-6-(5-phospho-D-ribosylamino)pyrimidin-4(3H)-one + 2 Orthophosphate (R00425, EC 3.5.4.25). Catalysed by 3,4-dihydroxy 2-butanone 4-phosphate synthase / GTP cyclohydrolase II: ribB (NQP51_05705).
Step 2: 2,5-Diamino-6-(5-phospho-D-ribosylamino)pyrimidin-4(3H)-one => 5-Amino-6-(5'-phosphoribosylamino)uracil. 2,5-Diamino-6-(5-phospho-D-ribosylamino)pyrimidin-4(3H)-one + H2O <=> 5-Amino-6-(5'-phosphoribosylamino)uracil + Ammonia (R03459, EC 3.5.4.26). Catalysed by diaminohydroxyphosphoribosylaminopyrimidine deaminase / 5-amino-6-(5-phosphoribosylamino)uracil reductase: ribD (NQP51_18265).
Step 3: 5-Amino-6-(5'-phosphoribosylamino)uracil => 5-Amino-6-(5'-phospho-D-ribitylamino)uracil. 5-Amino-6-(5'-phospho-D-ribitylamino)uracil + NADP+ <=> 5-Amino-6-(5'-phosphoribosylamino)uracil + NADPH + H+ (R03458, EC 1.1.1.193). Catalysed by diaminohydroxyphosphoribosylaminopyrimidine deaminase / 5-amino-6-(5-phosphoribosylamino)uracil reductase: ribD.
Step 4: 5-Amino-6-(5'-phospho-D-ribitylamino)uracil => 5-Amino-6-(1-D-ribitylamino)uracil. Reaction R07280. No gene is listed for this step.
Step 5: New starting compound: D-Ribulose 5-phosphate => L-3,4-Dihydroxybutan-2-one 4-phosphate. D-Ribulose 5-phosphate <=> L-3,4-Dihydroxybutan-2-one 4-phosphate + Formate (R07281, EC 4.1.99.12). Catalysed by 3,4-dihydroxy 2-butanone 4-phosphate synthase: ribB (NQP51_10855); 3,4-dihydroxy 2-butanone 4-phosphate synthase / GTP cyclohydrolase II: ribB.
Step 6: 5-Amino-6-(1-D-ribitylamino)uracil + L-3,4-Dihydroxybutan-2-one 4-phosphate => 6,7-Dimethyl-8-(D-ribityl)lumazine. 5-Amino-6-(1-D-ribitylamino)uracil + L-3,4-Dihydroxybutan-2-one 4-phosphate <=> 6,7-Dimethyl-8-(D-ribityl)lumazine + 2 H2O + Orthophosphate (R04457, EC 2.5.1.78). Catalysed by 6,7-dimethyl-8-ribityllumazine synthase: ribH (NQP51_04105).
Step 7: 6,7-Dimethyl-8-(D-ribityl)lumazine => Riboflavin. 2 6,7-Dimethyl-8-(D-ribityl)lumazine <=> Riboflavin + 5-Amino-6-(1-D-ribitylamino)uracil (R00066, EC 2.5.1.9). Catalysed by riboflavin synthase: NQP51_14970.
Step 8: Riboflavin => FMN. ATP + Riboflavin <=> ADP + FMN (R00549, EC 2.7.1.26). Catalysed by riboflavin kinase / FMN adenylyltransferase: NQP51_11520.
Step 9: FMN => FAD. ATP + FMN <=> Diphosphate + FAD (R00161, EC 2.7.7.2). Catalysed by riboflavin kinase / FMN adenylyltransferase: NQP51_11520.

[Reaction sequence 9 (genes listed for only part of it)]
Step 1: Malonyl-[acyl-carrier protein] => Malonyl-[acp] methyl ester. Reaction R09543. No gene is listed for this step.
Step 2: Malonyl-[acp] methyl ester => 3-Ketoglutaryl-[acp] methyl ester. Malonyl-[acp] methyl ester + Malonyl-[acyl-carrier protein] <=> 3-Ketoglutaryl-[acp] methyl ester + CO2 + Acyl-carrier protein (R10115, EC 2.3.1.179, 2.3.1.41). Catalysed by 3-oxoacyl-[acyl-carrier-protein] synthase I: NQP51_11430; 3-oxoacyl-[acyl-carrier-protein] synthase II: fabF (NQP51_11365).
Step 3: 3-Ketoglutaryl-[acp] methyl ester => 3-Hydroxyglutaryl-[acp] methyl ester. 3-Ketoglutaryl-[acp] methyl ester + NADPH + H+ <=> 3-Hydroxyglutaryl-[acp] methyl ester + NADP+ (R10116, EC 1.1.1.100). Catalysed by 3-oxoacyl-[acyl-carrier protein] reductase: fabG (NQP51_01790), NQP51_05715, NQP51_07615, NQP51_08020, NQP51_08880.
Step 4: 3-Hydroxyglutaryl-[acp] methyl ester => Enoylglutaryl-[acp] methyl ester. 3-Hydroxyglutaryl-[acp] methyl ester <=> Enoylglutaryl-[acp] methyl ester + H2O (R10117, EC 4.2.1.59). Catalysed by 3-hydroxyacyl-[acyl-carrier-protein] dehydratase: NQP51_11435.
Step 5: Enoylglutaryl-[acp] methyl ester => Glutaryl-[acp] methyl ester. Enoylglutaryl-[acp] methyl ester + NADPH + H+ <=> Glutaryl-[acp] methyl ester + NADP+ (R10118, EC 1.3.1.10). Catalysed by enoyl-[acyl-carrier protein] reductase I: NQP51_06100.
Step 6: Glutaryl-[acp] methyl ester => 3-Ketopimeloyl-[acp] methyl ester. Glutaryl-[acp] methyl ester + Malonyl-[acyl-carrier protein] <=> 3-Ketopimeloyl-[acp] methyl ester + CO2 + Acyl-carrier protein (R10119, EC 2.3.1.179, 2.3.1.41). Catalysed by 3-oxoacyl-[acyl-carrier-protein] synthase I: NQP51_11430; 3-oxoacyl-[acyl-carrier-protein] synthase II: fabF.
Step 7: 3-Ketopimeloyl-[acp] methyl ester => 3-Hydroxypimeloyl-[acp] methyl ester. 3-Ketopimeloyl-[acp] methyl ester + NADPH + H+ <=> 3-Hydroxypimeloyl-[acp] methyl ester + NADP+ (R10120, EC 1.1.1.100). Catalysed by 3-oxoacyl-[acyl-carrier protein] reductase: fabG, NQP51_05715, NQP51_07615, NQP51_08020, NQP51_08880.
Step 8: 3-Hydroxypimeloyl-[acp] methyl ester => Enoylpimeloyl-[acp] methyl ester. 3-Hydroxypimeloyl-[acp] methyl ester <=> Enoylpimeloyl-[acp] methyl ester + H2O (R10121, EC 4.2.1.59). Catalysed by 3-hydroxyacyl-[acyl-carrier-protein] dehydratase: NQP51_11435.
Step 9: Enoylpimeloyl-[acp] methyl ester => Pimeloyl-[acyl-carrier protein] methyl ester. Enoylpimeloyl-[acp] methyl ester + NADPH + H+ <=> Pimeloyl-[acyl-carrier protein] methyl ester + NADP+ (R10122, EC 1.3.1.10). Catalysed by enoyl-[acyl-carrier protein] reductase I: NQP51_06100.
Step 10: Pimeloyl-[acyl-carrier protein] methyl ester => Pimeloyl-[acyl-carrier protein]. Reaction R09725. No gene is listed for this step.

[Reaction sequence 10 (genes listed for only part of it)]
Step 1: GTP => Formamidopyrimidine nucleoside triphosphate. GTP + H2O <=> Formamidopyrimidine nucleoside triphosphate (R00428, EC 3.5.4.16). Catalysed by GTP cyclohydrolase IA: folE (NQP51_02110), folE (NQP51_04550).
Step 2: Formamidopyrimidine nucleoside triphosphate => 2,5-Diaminopyrimidine nucleoside triphosphate. Formamidopyrimidine nucleoside triphosphate + H2O <=> 2,5-Diaminopyrimidine nucleoside triphosphate + Formate (R05046, EC 3.5.4.16). Catalysed by GTP cyclohydrolase IA: folE.
Step 3: 2,5-Diaminopyrimidine nucleoside triphosphate <=> 2,5-Diamino-6-(5'-triphosphoryl-3',4'-trihydroxy-2'-oxopentyl)-amino-4-oxopyrimidine (R05048, EC 3.5.4.16). Catalysed by GTP cyclohydrolase IA: folE.
Step 4: 2,5-Diamino-6-(5'-triphosphoryl-3',4'-trihydroxy-2'-oxopentyl)-amino-4-oxopyrimidine => 7,8-Dihydroneopterin 3'-triphosphate. 7,8-Dihydroneopterin 3'-triphosphate + H2O <=> 2,5-Diamino-6-(5'-triphosphoryl-3',4'-trihydroxy-2'-oxopentyl)-amino-4-oxopyrimidine (R04639, EC 3.5.4.16). Catalysed by GTP cyclohydrolase IA: folE.
Step 5: 7,8-Dihydroneopterin 3'-triphosphate => Dihydroneopterin phosphate. Reaction R04638. No gene is listed for this step.
Step 6: Dihydroneopterin phosphate => 7,8-Dihydroneopterin. Reaction R04621. No gene is listed for this step.
* Alternative to steps 5-6: 7,8-Dihydroneopterin 3'-triphosphate => 7,8-Dihydroneopterin. 7,8-Dihydroneopterin 3'-triphosphate + 3 H2O <=> 7,8-Dihydroneopterin + 3 Orthophosphate (R04620, EC 3.1.3.1). Catalysed by alkaline phosphatase: NQP51_09600, NQP51_14130.
Step 7: 7,8-Dihydroneopterin => 6-(Hydroxymethyl)-7,8-dihydropterin. 7,8-Dihydroneopterin <=> Glycolaldehyde + 6-(Hydroxymethyl)-7,8-dihydropterin (R03504, EC 4.1.2.25). Catalysed by 7,8-dihydroneopterin aldolase/epimerase/oxygenase: folB (NQP51_12550).
Step 8: 6-(Hydroxymethyl)-7,8-dihydropterin => 6-Hydroxymethyl-7,8-dihydropterin diphosphate. Reaction R03503. No gene is listed for this step.
Step 9: From the product of step 7: 6-(Hydroxymethyl)-7,8-dihydropterin => Dihydropteroate. 6-(Hydroxymethyl)-7,8-dihydropterin + 4-Aminobenzoate <=> Dihydropteroate + H2O (R03066, EC 2.5.1.15). Catalysed by dihydropteroate synthase: folP (NQP51_15120).
Step 10: From the product of step 8: 6-Hydroxymethyl-7,8-dihydropterin diphosphate => Dihydropteroate. 6-Hydroxymethyl-7,8-dihydropterin diphosphate + 4-Aminobenzoate <=> Diphosphate + Dihydropteroate (R03067, EC 2.5.1.15). Catalysed by dihydropteroate synthase: folP.
Step 11: Dihydropteroate => Dihydrofolate. ATP + Dihydropteroate + L-Glutamate <=> ADP + Orthophosphate + Dihydrofolate (R02237, EC 6.3.2.12, 6.3.2.17). Catalysed by dihydrofolate synthase / folylpolyglutamate synthase: NQP51_08305.
Step 12: Dihydrofolate <=> Tetrahydrofolate. Tetrahydrofolate + NAD+ <=> Dihydrofolate + NADH + H+ (R00936, EC 1.5.1.3). Catalysed by dihydrofolate reductase: NQP51_14855. Alternatively: Tetrahydrofolate + NADP+ <=> Dihydrofolate + NADPH + H+ (R00939, EC 1.5.1.3). Catalysed by dihydrofolate reductase: NQP51_14855.

[Reaction sequence 11 (genes listed for only part of it)]
Step 1: L-Glutamyl-tRNA(Glu) => (S)-4-Amino-5-oxopentanoate. Reaction R04109 (hemA), as in step 2 of reaction sequence 1.
Step 2: (S)-4-Amino-5-oxopentanoate => 5-Aminolevulinate. Reaction R02272 (hemL), as in step 3 of reaction sequence 1.
Step 3: 5-Aminolevulinate => Porphobilinogen. Reaction R00036 (hemB), as in step 4 of reaction sequence 1.
Step 4: Porphobilinogen => Hydroxymethylbilane. Reaction R00084 (hemC), as in step 5 of reaction sequence 1.
Step 5: Hydroxymethylbilane => Uroporphyrinogen III. Reaction R03165 (NQP51_10775), as in step 6 of reaction sequence 1.
Step 6: Uroporphyrinogen III => Precorrin 2. 2 S-Adenosyl-L-methionine + Uroporphyrinogen III <=> 2 S-Adenosyl-L-homocysteine + Precorrin 2 (R03194, EC 2.1.1.107). Catalysed by uroporphyrin-III C-methyltransferase: cobA (NQP51_08800).
Step 7: Precorrin 2 => Sirohydrochlorin. Precorrin 2 + NAD+ <=> Sirohydrochlorin + NADH + H+ (R03947, EC 1.3.1.76). Catalysed by precorrin-2 dehydrogenase: NQP51_08795.
Step 8: Sirohydrochlorin => Siroheme. Reaction R02864. No gene is listed for this step.

[Reaction sequence 12 (genes listed for only part of it)]
Step 1: Sulfur-carrier protein => Adenylyl-[sulfur-carrier protein]. Reaction R07459. No gene is listed for this step.
Step 2: Adenylyl-[sulfur-carrier protein] => Thiocarboxy-[sulfur-carrier protein]. Reaction R07461. No gene is listed for this step.
Step 3: New starting compound: L-Tyrosine => Iminoglycine. L-Tyrosine + S-Adenosyl-L-methionine + Reduced acceptor <=> Iminoglycine + 4-Cresol + 5'-Deoxyadenosine + L-Methionine + Acceptor (R10246, EC 4.1.99.19). Catalysed by 2-iminoacetate synthase: thiH (NQP51_03670).
Step 4: 1-Deoxy-D-xylulose 5-phosphate + Iminoglycine + Thiocarboxy-[sulfur-carrier protein] => 2-[(2R,5Z)-2-Carboxy-4-methylthiazol-5(2H)-ylidene]ethyl phosphate. 1-Deoxy-D-xylulose 5-phosphate + Iminoglycine + Thiocarboxy-[sulfur-carrier protein] <=> 2-[(2R,5Z)-2-Carboxy-4-methylthiazol-5(2H)-ylidene]ethyl phosphate + Sulfur-carrier protein + 2 H2O (R10247, EC 2.8.1.10). Catalysed by thiazole synthase: NQP51_03675.
Step 5: 2-[(2R,5Z)-2-Carboxy-4-methylthiazol-5(2H)-ylidene]ethyl phosphate => 2-(2-Carboxy-4-methylthiazol-5-yl)ethyl phosphate. Reaction R09977. No gene is listed for this step.
Step 6: New starting compound: Aminoimidazole ribotide => 4-Amino-2-methyl-5-(phosphooxymethyl)pyrimidine. Aminoimidazole ribotide + S-Adenosyl-L-methionine <=> 4-Amino-2-methyl-5-(phosphooxymethyl)pyrimidine + 5'-Deoxyadenosine + L-Methionine + Formate + CO (R03472, EC 4.1.99.17). Catalysed by phosphomethylpyrimidine synthase: thiC (NQP51_03695).
Step 7: 4-Amino-2-methyl-5-(phosphooxymethyl)pyrimidine => 4-Amino-5-hydroxymethyl-2-methylpyrimidine diphosphate. ATP + 4-Amino-2-methyl-5-(phosphooxymethyl)pyrimidine <=> ADP + 4-Amino-5-hydroxymethyl-2-methylpyrimidine diphosphate (R04509, EC 2.7.4.7). Catalysed by hydroxymethylpyrimidine/phosphomethylpyrimidine kinase: NQP51_03685.
Step 8: 4-Amino-5-hydroxymethyl-2-methylpyrimidine diphosphate + 2-(2-Carboxy-4-methylthiazol-5-yl)ethyl phosphate => Thiamin monophosphate. 4-Amino-5-hydroxymethyl-2-methylpyrimidine diphosphate + 2-(2-Carboxy-4-methylthiazol-5-yl)ethyl phosphate <=> Thiamin monophosphate + Diphosphate + CO2 (R10712, EC 2.5.1.3). Catalysed by thiamine-phosphate pyrophosphorylase: thiE (NQP51_03680), NQP51_03690.
Step 9: Thiamin monophosphate => Thiamin diphosphate. ATP + Thiamin monophosphate <=> ADP + Thiamin diphosphate (R00617, EC 2.7.4.16). Catalysed by thiamine-monophosphate kinase: thiL (NQP51_11140).

[Reaction sequence 13]
Step 1: L-Glutamine => Carbamoyl phosphate. 2 ATP + L-Glutamine + HCO3- + H2O <=> 2 ADP + Orthophosphate + L-Glutamate + Carbamoyl phosphate (R00575, EC 6.3.5.5). Catalysed by carbamoyl-phosphate synthase large subunit: carB (NQP51_04760); carbamoyl-phosphate synthase small subunit: carA (NQP51_16510).
Step 2: Carbamoyl phosphate => N-Carbamoyl-L-aspartate. Carbamoyl phosphate + L-Aspartate <=> Orthophosphate + N-Carbamoyl-L-aspartate (R01397, EC 2.1.3.2). Catalysed by aspartate carbamoyltransferase catalytic subunit: NQP51_04635.
Step 3: N-Carbamoyl-L-aspartate => (S)-Dihydroorotate. (S)-Dihydroorotate + H2O <=> N-Carbamoyl-L-aspartate (R01993, EC 3.5.2.3). Catalysed by dihydroorotase: NQP51_10795, NQP51_17635.
Step 4: (S)-Dihydroorotate => Orotate. (S)-Dihydroorotate + Quinone <=> Orotate + Hydroquinone (R01868, EC 1.3.5.2). Catalysed by dihydroorotate dehydrogenase: NQP51_06395.
Step 5: Orotate + 5-Phospho-alpha-D-ribose 1-diphosphate => Orotidine 5'-phosphate. Orotidine 5'-phosphate + Diphosphate <=> Orotate + 5-Phospho-alpha-D-ribose 1-diphosphate (R01870, EC 2.4.2.10). Catalysed by orotate phosphoribosyltransferase: pyrE (NQP51_07455).
Step 6: Orotidine 5'-phosphate => UMP. Orotidine 5'-phosphate <=> UMP + CO2 (R00965, EC 4.1.1.23). Catalysed by orotidine-5'-phosphate decarboxylase: pyrF (NQP51_15385).

[Reaction sequence 14 (genes listed for only part of it)]
Step 1: Chorismate <=> Isochorismate. Reaction R01717. No gene is listed for this step.
Step 2: Isochorismate => 2-Succinyl-5-enolpyruvyl-6-hydroxy-3-cyclohexene-1-carboxylate. Isochorismate + 2-Oxoglutarate <=> 2-Succinyl-5-enolpyruvyl-6-hydroxy-3-cyclohexene-1-carboxylate + CO2 (R08165, EC 2.2.1.9). Catalysed by 2-succinyl-5-enolpyruvyl-6-hydroxy-3-cyclohexene-1-carboxylate synthase: menD (NQP51_05815).
Step 3: 2-Succinyl-5-enolpyruvyl-6-hydroxy-3-cyclohexene-1-carboxylate => (1R,6R)-6-Hydroxy-2-succinylcyclohexa-2,4-diene-1-carboxylate. Reaction R08166. No gene is listed for this step.
Step 4: (1R,6R)-6-Hydroxy-2-succinylcyclohexa-2,4-diene-1-carboxylate => 2-Succinylbenzoate. Reaction R04031. No gene is listed for this step.
Step 5: 2-Succinylbenzoate => 2-Succinylbenzoyl-CoA. ATP + 2-Succinylbenzoate + CoA <=> AMP + Diphosphate + 2-Succinylbenzoyl-CoA (R04030, EC 6.2.1.26). Catalysed by o-succinylbenzoate---CoA ligase: NQP51_05440.
Step 6: 2-Succinylbenzoyl-CoA => 1,4-Dihydroxy-2-naphthoyl-CoA. 2-Succinylbenzoyl-CoA <=> 1,4-Dihydroxy-2-naphthoyl-CoA + H2O (R07263, EC 4.1.3.36). Catalysed by naphthoate synthase: NQP51_05800.
Step 7: 1,4-Dihydroxy-2-naphthoyl-CoA => 1,4-Dihydroxy-2-naphthoate. 1,4-Dihydroxy-2-naphthoyl-CoA + H2O <=> 1,4-Dihydroxy-2-naphthoate + CoA (R07262, EC 3.1.2.28). Catalysed by 1,4-dihydroxy-2-naphthoyl-CoA hydrolase: NQP51_00205.
Step 8: 1,4-Dihydroxy-2-naphthoate + all-trans-Polyprenyl diphosphate => Demethylmenaquinol. all-trans-Polyprenyl diphosphate + 1,4-Dihydroxy-2-naphthoate <=> Demethylmenaquinol + Diphosphate + CO2 (R10757, EC 2.5.1.74). Catalysed by 1,4-dihydroxy-2-naphthoate polyprenyltransferase: menA (NQP51_05465).
Step 9: Demethylmenaquinol => Menaquinol. Demethylmenaquinol + S-Adenosyl-L-methionine <=> Menaquinol + S-Adenosyl-L-homocysteine (R09736, EC 2.1.1.163). Catalysed by demethylmenaquinone methyltransferase / 2-methoxy-6-polyprenyl-1,4-benzoquinol methylase: ubiE (NQP51_09245).

[Reaction sequence 15 (genes listed for only part of it)]
Step 1: L-Valine <=> 3-Methyl-2-oxobutanoic acid. L-Valine + 2-Oxoglutarate <=> 3-Methyl-2-oxobutanoic acid + L-Glutamate (R01214, EC 2.6.1.42). Catalysed by branched-chain amino acid aminotransferase: NQP51_09815, NQP51_17525.
Step 2: 3-Methyl-2-oxobutanoic acid => 2-Dehydropantoate. 5,10-Methylenetetrahydrofolate + 3-Methyl-2-oxobutanoic acid + H2O <=> Tetrahydrofolate + 2-Dehydropantoate (R01226, EC 2.1.2.11). Catalysed by 3-methyl-2-oxobutanoate hydroxymethyltransferase: panB (NQP51_11630).
Step 3: 2-Dehydropantoate => (R)-Pantoate. Reaction R02472. No gene is listed for this step.
Step 4: New starting compound: L-Aspartate => beta-Alanine. L-Aspartate <=> beta-Alanine + CO2 (R00489, EC 4.1.1.11). Catalysed by aspartate 1-decarboxylase: NQP51_10740.
Step 5: (R)-Pantoate + beta-Alanine => Pantothenate. ATP + (R)-Pantoate + beta-Alanine <=> AMP + Diphosphate + Pantothenate (R02473, EC 6.3.2.1). Catalysed by pantoate--beta-alanine ligase: panC (NQP51_10735).

[Reaction sequence 16 (genes listed for only part of it)]
Step 1: GTP => (8S)-3',8-Cyclo-7,8-dihydroguanosine 5'-triphosphate. GTP + S-Adenosyl-L-methionine + Reduced acceptor <=> (8S)-3',8-Cyclo-7,8-dihydroguanosine 5'-triphosphate + 5'-Deoxyadenosine + L-Methionine + Acceptor (R09394, EC 4.1.99.22). Catalysed by GTP 3',8-cyclase: moaA (NQP51_13580).
Step 2: (8S)-3',8-Cyclo-7,8-dihydroguanosine 5'-triphosphate => Precursor Z. (8S)-3',8-Cyclo-7,8-dihydroguanosine 5'-triphosphate + H2O <=> Precursor Z + Diphosphate (R11372, EC 4.6.1.17). Catalysed by cyclic pyranopterin monophosphate synthase: moaC (NQP51_13590).
Step 3: Precursor Z => Molybdopterin. Precursor Z + 2 Thiocarboxy-[sulfur-carrier protein] <=> Molybdopterin + 2 Sulfur-carrier protein (R09395, EC 2.8.1.12). Catalysed by molybdopterin synthase catalytic subunit: NQP51_12640.
Step 4: Molybdopterin => Adenylated molybdopterin. Reaction R09726. No gene is listed for this step.
Step 5: Adenylated molybdopterin => Molybdoenzyme molybdenum cofactor. Adenylated molybdopterin + Molybdate <=> Molybdoenzyme molybdenum cofactor + AMP + H2O (R09735, EC 2.10.1.1). Catalysed by molybdopterin molybdotransferase: NQP51_13585.

[Reaction sequence 17 (genes listed for only part of it)]
Step 1: Tetrahydrofolate => 5,10-Methylenetetrahydrofolate. 5,10-Methylenetetrahydrofolate + Glycine + H2O <=> Tetrahydrofolate + L-Serine (R00945, EC 2.1.2.1). Catalysed by glycine hydroxymethyltransferase: NQP51_02015.
Step 2: 5,10-Methylenetetrahydrofolate <=> 5,10-Methenyltetrahydrofolate. 5,10-Methylenetetrahydrofolate + NADP+ <=> 5,10-Methenyltetrahydrofolate + NADPH (R01220, EC 1.5.1.5). Catalysed by methylenetetrahydrofolate dehydrogenase (NADP+) / methenyltetrahydrofolate cyclohydrolase: folD (NQP51_04275).
Step 3: 5,10-Methenyltetrahydrofolate <=> 10-Formyltetrahydrofolate. 5,10-Methenyltetrahydrofolate + H2O <=> 10-Formyltetrahydrofolate + H+ (R01655, EC 3.5.4.9). Catalysed by methylenetetrahydrofolate dehydrogenase (NADP+) / methenyltetrahydrofolate cyclohydrolase: folD.
Step 4: 10-Formyltetrahydrofolate => Tetrahydrofolate. Reaction R00943. No gene is listed for this step.

[Further reactions]
* 2-Methoxy-6-all-trans-polyprenyl-1,4-benzoquinol => 5-Methoxy-2-methyl-3-(all-trans-polyprenyl)benzene-1,4-diol. S-Adenosyl-L-methionine + 2-Methoxy-6-all-trans-polyprenyl-1,4-benzoquinol <=> S-Adenosyl-L-homocysteine + 5-Methoxy-2-methyl-3-(all-trans-polyprenyl)benzene-1,4-diol (R09737, EC 2.1.1.201). Catalysed by demethylmenaquinone methyltransferase / 2-methoxy-6-polyprenyl-1,4-benzoquinol methylase: ubiE.
* Cob(II)yrinate a,c diamide => Adenosyl cobyrinate a,c diamide. 2 ATP + 2 Cob(II)yrinate a,c diamide + [Reduced NADPH---hemoprotein reductase] <=> 2 Triphosphate + 2 Adenosyl cobyrinate a,c diamide + [Oxidized NADPH---hemoprotein reductase] (R12184, EC 2.5.1.17). Catalysed by cob(I)alamin adenosyltransferase: NQP51_04535.
* Coproporphyrin III => Fe-coproporphyrin III. Fe-coproporphyrin III + 2 H+ <=> Coproporphyrin III + Fe2+ (R11329, EC 4.99.1.9). Catalysed by protoporphyrin/coproporphyrin ferrochelatase: hemH.
* D-Fructose 6-phosphate => D-Mannose 6-phosphate. D-Mannose 6-phosphate <=> D-Fructose 6-phosphate (R00772, EC 5.3.1.8). Catalysed by mannose-6-phosphate isomerase: NQP51_00770.
* UDP-glucose => UDP-glucuronate. UDP-glucose + H2O + 2 NAD+ <=> UDP-glucuronate + 2 NADH + 2 H+ (R00286, EC 1.1.1.22). Catalysed by UDPglucose 6-dehydrogenase: NQP51_08265.
* 2-Oxo-3-hydroxy-4-phosphobutanoate <=> O-Phospho-4-hydroxy-L-threonine. O-Phospho-4-hydroxy-L-threonine + 2-Oxoglutarate <=> 2-Oxo-3-hydroxy-4-phosphobutanoate + L-Glutamate (R05085, EC 2.6.1.52). Catalysed by phosphoserine aminotransferase: serC (NQP51_01580).
* 3-Amino-2-oxopropyl phosphate => Pyridoxine phosphate. 3-Amino-2-oxopropyl phosphate + 1-Deoxy-D-xylulose 5-phosphate <=> Pyridoxine phosphate + Orthophosphate + 2 H2O (R05838, EC 2.6.99.2). Catalysed by pyridoxine 5-phosphate synthase: NQP51_08620.
* Pyridoxine phosphate => Pyridoxal phosphate. Pyridoxine phosphate + Oxygen <=> Hydrogen peroxide + Pyridoxal phosphate (R00278, EC 1.4.3.5). Catalysed by pyridoxamine 5'-phosphate oxidase: pdxH (NQP51_05415).
* Thiamin monophosphate => Thiamine. Thiamin monophosphate + H2O <=> Thiamine + Orthophosphate (R02135, EC 3.1.3.1). Catalysed by alkaline phosphatase: NQP51_09600, NQP51_14130.
* Dethiobiotin => Biotin. Dethiobiotin + Sulfur donor + 2 S-Adenosyl-L-methionine + 2 e- + 2 H+ <=> Biotin + 2 L-Methionine + 2 5'-Deoxyadenosine (R01078, EC 2.8.1.6). Catalysed by biotin synthase: bioB (NQP51_12790).
* 3-Aminopropanal => beta-Alanine. 3-Aminopropanal + NAD+ + H2O <=> beta-Alanine + NADH + H+ (R00904, EC 1.2.1.3). Catalysed by aldehyde dehydrogenase (NAD+): NQP51_08405.
* Chorismate => 4-Amino-4-deoxychorismate. Chorismate + L-Glutamine <=> 4-Amino-4-deoxychorismate + L-Glutamate (R01716, EC 2.6.1.85). Catalysed by para-aminobenzoate synthetase component I: NQP51_10405.
* Phylloquinone => Phylloquinol. Phylloquinone + NADH + H+ <=> Phylloquinol + NAD+ (R03816, EC 1.6.5.2). Catalysed by NAD(P)H dehydrogenase (quinone): NQP51_02675.
* Heme => Heme O. Heme + H2O + trans,trans-Farnesyl diphosphate <=> Heme O + Diphosphate (R07411, EC 2.5.1.141). Catalysed by heme o synthase: cyoE (NQP51_10660).
* Heme O => Heme A. Heme O + H2O + 2 Acceptor <=> Heme A + 2 Reduced acceptor (R07412, EC 1.17.99.9). Catalysed by heme a synthase: NQP51_12645.
* GTP => 7,8-Dihydroneopterin 3'-triphosphate. GTP + H2O <=> 7,8-Dihydroneopterin 3'-triphosphate + Formate (R00424, EC 3.5.4.16). Catalysed by GTP cyclohydrolase IA: folE.
* 7,8-Dihydroneopterin 3'-triphosphate => 6-Pyruvoyltetrahydropterin. 7,8-Dihydroneopterin 3'-triphosphate <=> 6-Pyruvoyltetrahydropterin + Triphosphate (R04286, EC 4.2.3.12). Catalysed by 6-pyruvoyltetrahydropterin/6-carboxytetrahydropterin synthase: NQP51_05610, NQP51_12325.
* 4-Methyl-5-(2-phosphooxyethyl)thiazole + 4-Amino-5-hydroxymethyl-2-methylpyrimidine diphosphate => Thiamin monophosphate. 4-Amino-5-hydroxymethyl-2-methylpyrimidine diphosphate + 4-Methyl-5-(2-phosphooxyethyl)thiazole <=> Diphosphate + Thiamin monophosphate (R03223, EC 2.5.1.3). Catalysed by thiamine-phosphate pyrophosphorylase: thiE, NQP51_03690.
* Menaquinone => Menaquinol. Menaquinone + H+ + NADH <=> Menaquinol + NAD+ (R02964, EC 1.6.5.2). Catalysed by NAD(P)H dehydrogenase (quinone): NQP51_02675.
* NAD+ => NADP+. ATP + NAD+ <=> ADP + NADP+ (R00104, EC 2.7.1.23). Catalysed by NAD+ kinase: NQP51_08630.
* Dihydrofolate <=> Folate. Dihydrofolate + NAD+ <=> Folate + NADH + H+ (R02235, EC 1.5.1.3). Catalysed by dihydrofolate reductase: NQP51_14855.
* Folate => Tetrahydrofolate. Tetrahydrofolate + 2 NAD+ <=> Folate + 2 NADH + 2 H+ (R00937, EC 1.5.1.3). Catalysed by dihydrofolate reductase: NQP51_14855.
* Tetrahydrofolate <=> THF-L-glutamate. ATP + Tetrahydrofolate + L-Glutamate <=> ADP + Orthophosphate + THF-L-glutamate (R00942, EC 6.3.2.17). Catalysed by dihydrofolate synthase / folylpolyglutamate synthase: NQP51_08305.
* Folate => Tetrahydrofolate. Tetrahydrofolate + 2 NADP+ <=> Folate + 2 NADPH + 2 H+ (R00940, EC 1.5.1.3). Catalysed by dihydrofolate reductase: NQP51_14855.
* Dihydrofolate <=> Folate. Dihydrofolate + NADP+ <=> Folate + NADPH + H+ (R02236, EC 1.5.1.3). Catalysed by dihydrofolate reductase: NQP51_14855.
* 4-Amino-5-hydroxymethyl-2-methylpyrimidine => 4-Amino-2-methyl-5-(phosphooxymethyl)pyrimidine. ATP + 4-Amino-5-hydroxymethyl-2-methylpyrimidine <=> ADP + 4-Amino-2-methyl-5-(phosphooxymethyl)pyrimidine (R03471, EC 2.7.1.49). Catalysed by hydroxymethylpyrimidine/phosphomethylpyrimidine kinase: NQP51_03685.
* Enzyme N6-(dihydrolipoyl)lysine <=> Enzyme N6-(lipoyl)lysine. Enzyme N6-(dihydrolipoyl)lysine + NAD+ <=> Enzyme N6-(lipoyl)lysine + NADH + H+ (R07618, EC 1.8.1.4). Catalysed by dihydrolipoyl dehydrogenase: lpdA (NQP51_06490), lpdA (NQP51_10390).
* L-Methionine => S-Adenosyl-L-methionine. Orthophosphate + Diphosphate + S-Adenosyl-L-methionine <=> ATP + L-Methionine + H2O (R00177, EC 2.5.1.6). Catalysed by S-adenosylmethionine synthetase: metK (NQP51_08855).
* Nicotinamide => Nicotinate. Nicotinamide + H2O <=> Nicotinate + Ammonia (R01268, EC 3.5.1.19). Catalysed by nicotinamidase/pyrazinamidase: pncA (NQP51_13140).
* Nicotinate => Nicotinate D-ribonucleotide. Nicotinate D-ribonucleotide + Diphosphate + ADP + Orthophosphate <=> Nicotinate + 5-Phospho-alpha-D-ribose 1-diphosphate + ATP + H2O + H+ (R01724, EC 6.3.4.21). Catalysed by nicotinate phosphoribosyltransferase: NQP51_13145.
* Cob(I)alamin => Cobamide coenzyme. ATP + Cob(I)alamin <=> Triphosphate + Cobamide coenzyme (R01492, EC 2.5.1.17). Catalysed by cob(I)alamin adenosyltransferase: NQP51_04535.
* 3-(4-Hydroxyphenyl)pyruvate => Homogentisate. 3-(4-Hydroxyphenyl)pyruvate + Oxygen <=> Homogentisate + CO2 (R02521, EC 1.13.11.27). Catalysed by 4-hydroxyphenylpyruvate dioxygenase: hppD (NQP51_12420).
* L-Cysteine => [Enzyme]-S-sulfanylcysteine. [Enzyme]-cysteine + L-Cysteine <=> [Enzyme]-S-sulfanylcysteine + L-Alanine (R07460, EC 2.8.1.7). Catalysed by cysteine desulfurase: NQP51_06265.
* Octanoic acid => [Lipoyl-carrier protein E2]-N6-octanoyl-L-lysine. ATP + Octanoic acid + Lipoyl-carrier protein E2 <=> [Lipoyl-carrier protein E2]-N6-octanoyl-L-lysine + AMP + Diphosphate (R12429, EC 6.3.1.20). Catalysed by lipoate---protein ligase: NQP51_17830.
* 7,8-Dihydrobiopterin => Tetrahydrobiopterin. Tetrahydrobiopterin + NADP+ <=> 7,8-Dihydrobiopterin + NADPH + H+ (R11765, EC 1.5.1.3). Catalysed by dihydrofolate reductase: NQP51_14855.
* THF-polyglutamate <=> THF-polyglutamate. ATP + THF-polyglutamate(n) + L-Glutamate <=> ADP + Orthophosphate + THF-polyglutamate(n+1) (R04241, EC 6.3.2.17). Catalysed by dihydrofolate synthase / folylpolyglutamate synthase: NQP51_08305.

This pathway is Biosynthesis of cofactors - Polaribacter sejongensis.
KEGG pathway pun01240
Class: Pathway map

[Modules complete in this genome]
* Adenine ribonucleotide biosynthesis, IMP => ADP,ATP (M00049)
* Pyrimidine ribonucleotide biosynthesis, UMP => UDP/UTP,CDP/CTP (M00052)
* NAD biosynthesis, aspartate => quinolinate => NAD (M00115)
* Coenzyme A biosynthesis, pantothenate => CoA (M00120)
* Heme biosynthesis, plants and bacteria, glutamate => heme (M00121)
* Lipoic acid biosynthesis, plants and bacteria, octanoyl-ACP => dihydrolipoyl-E2/H (M00881)
* NAD biosynthesis, tryptophan => quinolinate => NAD (M00912)
